blankName (saracardoso/Metabolic_Models): Biotin metabolism
Organism: Homo sapiens
14 reactions and 4 genes.

reaction | equation | compartment | EC | gene rule | PMID
MAR07662 | biocytin + H2O => biotin + lysine | nucleus | 3.5.1.12 | BTD | - Closed in the default model.
MAR07663 | biocytin + H2O => biotin + lysine | extracellular | 3.5.1.12 | BTD | - Closed in the default model.
MAR07661 | biocytin + H2O => biotin + lysine | cytosol | 3.5.1.12 | BTD | -
MAR07668 | ATP + biotin + H+ => biotinyl-5-AMP + PPi | cytosol | 6.3.4.9, 6.3.4.10, 6.3.4.11, 6.3.4.15 | HLCS | -
MAR07670 | apoC-lys + biotinyl-5-AMP => AMP + apoC-lys_btn + H+ | cytosol | 6.3.4.9, 6.3.4.10, 6.3.4.11, 6.3.4.15 | HLCS | -
MAR07671 | apoC-lys_btn + H2O => MAM00185c + biocytin | cytosol | 3.4.-.- | - | -
MAR07669 | MAM00185c + lysine => apoC-lys + H+ + H2O | cytosol | - | - | -
MAR07672 | apoC-lys_btn + ATP + HCO3- => ADP + carboxybiotin-carboxyl-carrier + H+ + Pi | cytosol | 6.3.4.14 | ACACB or ACACA | -
MAR07673 | acetyl-CoA + carboxybiotin-carboxyl-carrier => apoC-lys_btn + malonyl-CoA | cytosol | 6.4.1.2 | ACACB or ACACA | -
MAR00073: Apocarboxylase Formation, Mitochondrial | lysine + MAM00185m => H+ + H2O + apoC-lys | mitochondria | - | - | -
MAR00092: Holocarboxylase Synthestase (Biotin Protein Ligase), Mitochondrial | apoC-lys + biotinyl-5-AMP => AMP + H+ + apoC-lys_btn | mitochondria | 3.5.1.12 | HLCS | -
MAR00074: Proteolysis of ApoC-Lys-Biotin, Mitochondrial | H2O + apoC-lys_btn => MAM00185m + biocytin | mitochondria | - | - | -
MAR00091: Biotinidase (Biotin), Mitochondrial | H2O + biocytin => lysine + biotin | mitochondria | 3.5.1.12 | BTD | 12459313, 15059618
MAR00086: Biotin-[Acetyl Coenzyme A-Carboxylase] Ligase, Mitochondrial | ATP + H+ + biotin => PPi + biotinyl-5-AMP | mitochondria | 6.3.4.15 | HLCS | 12459313, 7842009